One subsystem of 1262797.0 (lanl/friendlyNets), a genome-scale metabolic model of Clostridium sp. CAG:349: 3 reactions and 5 genes.
The model file names no subsystems; reactions are grouped by the subsystem or pathway that their identifiers have in BiGG, VMH, KEGG or MetaCyc, so a group may be only a fragment of its pathway.

reaction | equation | compartment | EC | gene rule | PMID
Sedoheptulose 1,7-bisphosphate D-glyceraldehyde-3-phosphate-lyase | Sedoheptulose 1,7-bisphosphate <-> D-Erythrose4-phosphate + Glycerone-phosphate | cytosol | 4.1.2.-, 4.1.2.13 | CDD09148.1 | -
D-Fructose 6-phosphate:D-glyceraldehyde-3-phosphate glycolaldehyde transferase | D-fructose-6-phosphate + Glyceraldehyde3-phosphate <-> D-Xylulose5-phosphate + D-Erythrose4-phosphate | cytosol | 2.2.1.1 | CDD08787.1 or CDD09944.1 or CDD09946.1 or CDD08788.1 | -
D-fructose-6-phosphate D-erythrose-4-phosphate-lyase (adding phosphate, acetyl-phosphate-forming) | 6-O-phosphonato-beta-D-fructofuranose + Phosphate -> H2O + Acetylphosphate + D-Erythrose4-phosphate | cytosol | 4.1.2.22 | - | -

Subsystem: Carbon fixation in photosynthetic organisms